One subsystem of Path2Models BMID000000142109, a genome-scale metabolic model of Bordetella pertussis (strain ATCC 9797 / DSM 5571 / NCTC 10739 / 18323): 23 reactions and 36 genes.
The model assigns no subsystems; reactions are grouped by the KEGG pathway of their KEGG reaction, so a group may be only a fragment of its pathway. Arrows are two-way because the pipeline did not curate directions.

reaction | equation | compartment | EC | gene rule | PMID
oxalosuccinate carboxy-lyase (2-oxoglutarate-forming) | H(+) + oxalatosuccinate(3-) ⇌ CO(2) + 2-oxoglutarate | intracellular | 1.1.1.41, 1.1.1.42, 4.1.1.- | BN118_1537 | -
R00621 | 2 H(+) + 2-oxoglutarate + Thiamine diphosphate ⇌ CO(2) + 3-Carboxy-1-hydroxypropyl-ThPP | intracellular | 1.2.4.2 | BN118_1555 or BN118_1334 or BN118_1556 or BN118_1557 or BN118_2131 | -
R03316 | [Dihydrolipoyllysine-residue succinyltransferase] S-succinyldihydrolipoyllysine + Thiamine diphosphate ⇌ 3-Carboxy-1-hydroxypropyl-ThPP + Enzyme N6-(lipoyl)lysine | intracellular | 1.2.4.2 | BN118_1555 or BN118_1334 or BN118_1556 or BN118_1557 or BN118_2131 | -
R03270 | H(+) + [Dihydrolipoyllysine-residue acetyltransferase] S-acetyldihydrolipoyllysine + Thiamine diphosphate ⇌ 2-Hydroxyethyl-ThPP + Enzyme N6-(lipoyl)lysine | intracellular | 1.2.4.1 | BN118_1332 or BN118_1551 or BN118_1333 or BN118_1334 or BN118_1557 or BN118_2131 | -
pyruvate:thiamin diphosphate acetaldehydetransferase (decarboxylating) | H(+) + H(+) + pyruvate + Thiamine diphosphate ⇌ CO(2) + 2-Hydroxyethyl-ThPP | intracellular | 1.2.4.1, 2.2.1.6, 4.1.1.1 | BN118_1332 or BN118_1551 or BN118_0259 or BN118_0311 or BN118_0439 or BN118_0848 or BN118_1261 or BN118_1910 or BN118_1913 or BN118_2364 or BN118_2532 or BN118_2533 or BN118_1333 or BN118_1334 or BN118_1557 or BN118_2131 | -
pyruvate:ferredoxin 2-oxidoreductase (CoA-acetylating) | H(+) + CO(2) + reduced ferredoxin + acetyl-CoA(4-) ⇌ CoA + oxidized ferredoxin + pyruvate | intracellular | 1.2.7.-, 1.2.7.1 | BN118_1332 or BN118_1333 or BN118_1334 or BN118_1551 or BN118_1557 or BN118_2131 | -
2-oxoglutarate:ferredoxin oxidoreductase (decarboxylating) | 2 H(+) + CO(2) + 2 reduced ferredoxin + succinyl-CoA(5-) ⇌ CoA + 2 oxidized ferredoxin + 2-oxoglutarate | intracellular | 1.2.7.3 | BN118_1334 or BN118_1555 or BN118_1556 or BN118_1557 or BN118_2131 | -
Isocitrate:NAD+ oxidoreductase (decarboxylating) | NAD(+) + isocitrate(3-) ⇌ NADH(2-) + CO(2) + 2-oxoglutarate | intracellular | 1.1.1.286, 1.1.1.41 | BN118_1537 | -
enzyme N6-(dihydrolipoyl)lysine:NAD+ oxidoreductase | H(+) + NADH(2-) + Enzyme N6-(lipoyl)lysine ⇌ dihydrolipoylprotein + NAD(+) | intracellular | 1.8.1.4 | BN118_1334 or BN118_1557 or BN118_2131 or BN118_1555 or BN118_1556 or BN118_1332 or BN118_1333 or BN118_1551 | -
acetyl-CoA:enzyme N6-(dihydrolipoyl)lysine S-acetyltransferase | dihydrolipoylprotein + acetyl-CoA(4-) ⇌ CoA + [Dihydrolipoyllysine-residue acetyltransferase] S-acetyldihydrolipoyllysine | intracellular | 2.3.1.12 | BN118_1333 or BN118_1332 or BN118_1334 or BN118_1551 or BN118_1557 or BN118_2131 | -
succinyl-CoA:enzyme N6-(dihydrolipoyl)lysine S-succinyltransferase | dihydrolipoylprotein + succinyl-CoA(5-) ⇌ CoA + [Dihydrolipoyllysine-residue succinyltransferase] S-succinyldihydrolipoyllysine | intracellular | 2.3.1.61 | BN118_1556 or BN118_1334 or BN118_1555 or BN118_1557 or BN118_2131 | -
(S)-malate:NAD+ oxidoreductase | H(+) + NADH(2-) + oxaloacetate ⇌ NAD(+) + (S)-malate | intracellular | 1.1.1.299, 1.1.1.37, 1.1.1.38 | BN118_2572 | -
(S)-malate hydro-lyase (fumarate-forming) | H2O + fumarate(2-) ⇌ (S)-malate | intracellular | 4.2.1.2 | BN118_0582 | -
Pyruvate:carbon-dioxide ligase (ADP-forming) | pyruvate + ATP + bicarbonate ⇌ H(+) + oxaloacetate + ADP + phosphate | intracellular | 6.4.1.1 | BN118_1464 | -
acetyl-CoA:oxaloacetate C-acetyltransferase (thioester-hydrolysing) | H2O + acetyl-CoA(4-) + oxaloacetate ⇌ H(+) + CoA + citrate | intracellular | 2.3.3.1, 2.3.3.3, 4.1.3.7 | BN118_2001 or BN118_2565 or BN118_1262 or BN118_1499 or BN118_2005 | -
citrate hydro-lyase (cis-aconitate-forming) | H2O + cis-aconitate(3-) ⇌ citrate | intracellular | 4.2.1.3, 4.2.1.4 | BN118_1023 or BN118_1030 or BN118_2575 | -
acetyl-CoA:oxaloacetate C-acetyltransferase [(pro-S)-carboxymethyl-forming, ADP-phosphorylating] | CoA + citrate + ATP ⇌ acetyl-CoA(4-) + oxaloacetate + ADP + phosphate | intracellular | 2.3.3.8, 4.1.3.6 | BN118_2001 or BN118_2565 or BN118_1262 or BN118_1499 or BN118_2005 | -
Isocitrate:NADP+ oxidoreductase | H(+) + oxalatosuccinate(3-) + NADPH ⇌ NADP(+) + isocitrate(3-) | intracellular | 1.1.1.42 | BN118_1537 | -
isocitrate hydro-lyase (cis-aconitate-forming) | H2O + cis-aconitate(3-) ⇌ isocitrate(3-) | intracellular | 4.2.1.3 | BN118_1023 or BN118_1030 or BN118_2575 | -
Succinate:CoA ligase (ADP-forming) | ADP + phosphate + succinyl-CoA(5-) ⇌ CoA + succinate(2-) + ATP | intracellular | 6.2.1.4, 6.2.1.5 | BN118_1956 or BN118_1957 | -
Succinate:CoA ligase (GDP-forming) | H(+) + CoA + succinate(2-) + GTP ⇌ GDP(2-) + phosphate + succinyl-CoA(5-) | intracellular | 6.2.1.4 | BN118_1956 or BN118_1957 | -
Succinate:CoA ligase (IDP-forming) | H(+) + phosphate + IDP + succinyl-CoA(5-) ⇌ CoA + succinate(2-) + ITP(3-) | intracellular | 6.2.1.4 | BN118_1956 or BN118_1957 | -
Succinate:ubiquinone oxidoreductase | succinate(2-) + Ubiquinone ⇌ Ubiquinol + fumarate(2-) | intracellular | 1.3.5.1 | BN118_2567 or BN118_2568 or BN118_2569 or BN118_2570 | -

Genes: BN118_1332, BN118_1551, BN118_0259, BN118_0311, BN118_0439, BN118_0848, BN118_1261, BN118_1910, BN118_1913, BN118_2364, BN118_2532, BN118_2533, BN118_1333, BN118_1334, BN118_1557, BN118_2131, BN118_1555, BN118_1556, BN118_1956, BN118_1957, BN118_1537, BN118_0582, BN118_1023, BN118_1030, BN118_2575, BN118_2001, BN118_2565, BN118_1262, BN118_1499, BN118_2005, BN118_2572, BN118_1464, BN118_2567, BN118_2568, BN118_2569, BN118_2570

Subsystem: Citrate cycle (TCA cycle)